Taurine and hypotaurine metabolism in [Ruminococcus] lactaris (metagenomic species pangenome msp_0250)
Subsystem of Gut microbiome atlas model msp_0250, a genome-scale metabolic model of [Ruminococcus] lactaris (metagenomic species pangenome msp_0250). It holds 3 reactions.
The model file names no subsystems; reactions are grouped by the subsystem or pathway that their identifiers have in BiGG, VMH, KEGG or MetaCyc, so a group may be only a fragment of its pathway.

- Phosphate + Acetyl-CoA + H+ ⇌ CoA + Acetylphosphate in the cytosol. Acetyl-CoA:orthophosphate acetyltransferase (EC 2.3.1.8), no gene assigned.
- ADP + Acetylphosphate → ATP + Acetate + H+ in the cytosol. ATP:acetate phosphotransferase (EC 2.7.2.1, 2.7.2.15), no gene assigned.
- H+ + Taurine + (5-L-Glutamyl)-peptide ⇌ 5-Glutamyl-taurine + Peptide in the cytosol. (5-Glutamyl)-peptide:amino-acid 5-glutamyltransferase (EC 2.3.2.2), no gene assigned.